One subsystem of AGORA2 Escherichia coli EC1869, a genome-scale metabolic model of Escherichia coli EC1869, version 2.01: 24 reactions and 21 genes.

1. S-Adenosyl-L-methionine:zymosterol C-methyltransferase
   S-Adenosyl-L-methionine + zymosterol <-> S-Adenosyl-L-homocysteine + Fecosterol + H+  (cytosol)
   Genes: ECEC1869_RS07910 or WP_000816232.1

2. S-Adenosyl-L-methionine: Cycloartenol Methyltransferase
   S-Adenosyl-L-methionine + Cycloartenol <-> 24-Methylenecycloartanol + S-Adenosyl-L-homocysteine + H+  (cytosol)
   Genes: WP_000816232.1 or ECEC1869_RS07910

3. S-Adenosyl-L-methionine:cytochrome-c-L-lysine N6-methyltransferase
   Protein N6,N6-dimethyl-L-lysine + S-Adenosyl-L-methionine <-> Protein N6,N6,N6-trimethyl-L-lysine + S-Adenosyl-L-homocysteine  (cytosol)
   Genes: ECEC1869_RS10920

4. S-Adenosyl-L-methionine:calmodulin-L-lysine N6-methyltransferase
   S-Adenosyl-L-methionine + Calmodulin L-lysine <-> S-Adenosyl-L-homocysteine + Calmodulin N6-methyl-L-lysine + H+  (cytosol)
   Genes: ECEC1869_RS10920

5. S-adenosyl-L-methionine:16-methoxy-2,3-dihydro-3-hydroxytabersonine N-methyltransferase
   16-Methoxy-2,3-dihydro-3-hydroxytabersonine + S-Adenosyl-L-methionine <-> S-Adenosyl-L-homocysteine + Deacetoxyvindoline + H+  (cytosol)
   Genes: ECEC1869_RS24115 or WP_000805473.1

6. S-Adenosyl-L-methionine:5,7,4-trihydroxyflavone 4-O-methyltransferase
   S-Adenosyl-L-methionine + Apigenin <-> Acacetin + S-Adenosyl-L-homocysteine + H+  (cytosol)
   Genes: ECEC1869_RS14550 or WP_000098902.1

7. hydroxycinnamoyl-CoA:anthocyanidin 3,5-diglucoside 5-O-glucoside-6-O-hydroxycinnamoyltransferase
   Caffeoyl-CoA + Pelargonidin 3,5-di-beta-D-glucoside <-> CoA + H+ + Pelargonidin 3-glucoside 5-caffeoylglucoside  (cytosol)
   Genes: ECEC1869_RS03110

8. hydroxycinnamoyl-CoA:anthocyanidin 3,5-diglucoside 5-O-glucoside-6-O-hydroxycinnamoyltransferase
   Caffeoyl-CoA + Delphinidin 3,5-diglucoside <-> CoA + Delphinidin 3-glucoside 5-caffoyl-glucoside + H+  (cytosol)
   Genes: ECEC1869_RS03110

9. hydroxycinnamoyl-CoA:anthocyanidin 3,5-diglucoside 5-O-glucoside-6-O-hydroxycinnamoyltransferase
   4-coumaroyl-CoA(4-) + Pelargonidin 3,5-di-beta-D-glucoside <-> Pelargonidin 3-O-beta-D-glucoside 5-O-(6-coumaroyl-beta-D-glucoside) + CoA  (cytosol)
   Genes: ECEC1869_RS03110

10. hydroxycinnamoyl-CoA:anthocyanidin 3,5-diglucoside 5-O-glucoside-6-O-hydroxycinnamoyltransferase
   4-coumaroyl-CoA(4-) + Delphinidin 3,5-diglucoside <-> Delphinidin 3-O-beta-D-glucoside 5-O-(6-coumaroyl-beta-D-glucoside) + CoA  (cytosol)
   Genes: ECEC1869_RS03110

11. hydroxycinnamoyl-CoA:anthocyanidin 3,5-diglucoside 5-O-glucoside-6-O-hydroxycinnamoyltransferase
   Caffeoyl-CoA + Cyanin <-> Cyanidin 3-glucoside 5-caffeoylglucoside + CoA + H+  (cytosol)
   Genes: ECEC1869_RS03110

12. hydroxycinnamoyl-CoA:anthocyanidin 3,5-diglucoside 5-O-glucoside-6-O-hydroxycinnamoyltransferase
   4-coumaroyl-CoA(4-) + Cyanin <-> Cyanidin 3-O-beta-D-glucoside 5-O-(6-coumaroyl-beta-D-glucoside) + CoA  (cytosol)
   Genes: ECEC1869_RS03110

13. Kievitone-hydrate hydro-lyase
   Kievitone hydrate <-> H2O + Kievitone  (cytosol)
   Genes: ECEC1869_RS16420

14. 4-Methylumbelliferyl-acetate acylhydrolase
   4-Methylumbelliferyl acetate + H2O <-> Acetate + H+ + Hymecromone  (cytosol)
   Genes: ECEC1869_RS22255 or WP_000801803.1

15. Malonyl-CoA:anthranilate N-malonyltransferase
   anthranilate + Malonyl-CoA <-> CoA + N-Malonylanthranilate  (cytosol)
   Genes: WP_001186649.1 or ECEC1869_RS23970

16. (R)-mandelate:NAD+ 2-oxidoreductase
   NAD+ + (R)-Mandelate <-> Benzoylformate + H+ + NADH  (cytosol)
   Genes: WP_000799956.1 or ECEC1869_RS05030

17. Orsellinate carboxy-lyase
   H+ + Orsellinate <-> CO2 + Orcinol  (cytosol)
   Genes: WP_000863205.1

18. quercetin:oxygen 2,3-oxidoreductase (decyclizing)
   O2 + Quercetin <-> 2-Protocatechoylphloroglucinolcarboxylate + carbon monoxide  (cytosol)
   Genes: WP_000639806.1

19. (R)-(+)-Citronellal:NAD+ Oxidoreductase
   H2O + NAD+ + (R)-(+)-Citronellal <-> Citronellate + 2 H+ + NADH  (cytosol)
   Genes: ECEC1869_RS05030 or WP_000799956.1

20. (S)-(-)-Citronellal:NAD+ Oxidoreductase
   H2O + NAD+ + (S)-3,7-Dimethyloct-6-enal <-> Citronellate + 2 H+ + NADH  (cytosol)
   Genes: WP_000799956.1 or ECEC1869_RS05030

21. thiomorpholine-3-carboxylate:NADP+ 5,6-oxidoreductase
   NADP+ + Thiomorpholine 3-carboxylate <-> 3,4-Dehydrothiomorpholine-3-carboxylate + H+ + NADPH  (cytosol)
   Genes: ECEC1869_RS19800 or WP_001028088.1

22. thiomorpholine-3-carboxylate:NAD+ 5,6-oxidoreductase
   NAD+ + Thiomorpholine 3-carboxylate <-> 3,4-Dehydrothiomorpholine-3-carboxylate + H+ + NADH  (cytosol)
   Genes: ECEC1869_RS19800 or WP_001028088.1

23. violaxanthin-neoxanthin isomerase (epoxide-opening)
   Violaxanthin <-> Neoxanthin  (cytosol)
   Genes: ECEC1869_RS24790 or ECEC1869_RS20965

24. violaxanthin-neoxanthin isomerase (epoxide-opening)
   9-cis-Neoxanthin <-> 9-cis-Violaxanthin  (cytosol)
   Genes: ECEC1869_RS24790 or ECEC1869_RS20965

Subsystem: Flavonoid, isoflavonoid, and polyphenol metabolism